Metabolic pathways - Mixta calida (part 9 of 9)
KEGG pathway pcd01100
Organism: Mixta calida (Prokaryotes > Bacteria > Enterobacteria > Mixta)
Projected from a reference pathway through KEGG orthologs, so not all of it need apply to this organism.

Further reactions:
  Pyridoxal <=> Pyridoxamine. Pyridoxamine + H2O + Oxygen <=> Pyridoxal + Ammonia + Hydrogen peroxide (R01710, EC 1.4.3.5). Catalysed by pyridoxamine 5'-phosphate oxidase: pdxH.
  Pyridoxal <=> Pyridoxine. Pyridoxine + Oxygen <=> Pyridoxal + Hydrogen peroxide (R01711, EC 1.4.3.5). Catalysed by pyridoxamine 5'-phosphate oxidase: pdxH.
  (R)-S-Lactoylglutathione <=> (R)-Lactate. (R)-S-Lactoylglutathione + H2O <=> Glutathione + (R)-Lactate (R01736, EC 3.1.2.6). Catalysed by hydroxyacylglutathione hydrolase: gloB (C2E16_04865), C2E16_07620.
  2-Keto-D-gluconic acid <=> D-Gluconic acid. D-Gluconic acid + NADP+ <=> 2-Keto-D-gluconic acid + NADPH + H+ (R01739, EC 1.1.1.215). Catalysed by glyoxylate/hydroxypyruvate/2-ketogluconate reductase: C2E16_00405.
  2-Keto-D-gluconic acid <=> D-Gluconic acid. D-Gluconic acid + FAD <=> 2-Keto-D-gluconic acid + FADH2 (R01741, EC 1.1.99.3). Catalysed by gluconate 2-dehydrogenase alpha chain: C2E16_01300, C2E16_18870; gluconate 2-dehydrogenase gamma chain: C2E16_18875.
  O-Acetyl-L-homoserine <=> L-Homoserine. Acetyl-CoA + L-Homoserine <=> CoA + O-Acetyl-L-homoserine (R01776, EC 2.3.1.31). Catalysed by homoserine O-succinyltransferase/O-acetyltransferase: C2E16_19250.
  Quinate <=> 3-Dehydroquinate. Quinate + PQQ <=> PQQH2 + 3-Dehydroquinate (R01873, EC 1.1.5.8). Catalysed by quinate dehydrogenase (quinone): C2E16_15585.
  O-Acetyl-L-homoserine <=> L-Homocysteine. O-Acetyl-L-homoserine + Thiosulfate + Thioredoxin + H+ <=> L-Homocysteine + Sulfite + Thioredoxin disulfide + Acetate (R02026). Catalysed by cystathionine gamma-synthase: C2E16_20005.
  Mannitol <=> D-Mannitol 1-phosphate. D-Mannitol 1-phosphate + H2O <=> Mannitol + Orthophosphate (R02167, EC 3.1.3.22). Catalysed by mannitol-1-/sugar-/sorbitol-6-phosphatase: C2E16_14550; mannitol-1-/sugar-/sorbitol-6-/2-deoxyglucose-6-phosphatase: C2E16_09690.
  D-Mannitol 1-phosphate <=> D-Fructose 6-phosphate. D-Mannitol 1-phosphate + NAD+ <=> D-Fructose 6-phosphate + NADH + H+ (R00758, EC 1.1.1.17). Catalysed by mannitol-1-phosphate 5-dehydrogenase: C2E16_00910.
  (S)-Lactaldehyde <=> (S)-Lactate. (S)-Lactaldehyde + NAD+ + H2O <=> (S)-Lactate + NADH + H+ (R01446, EC 1.2.1.22). Catalysed by lactaldehyde dehydrogenase / glycolaldehyde dehydrogenase: C2E16_10655.
  (S)-Lactaldehyde <=> Methylglyoxal. (S)-Lactaldehyde + NAD+ <=> Methylglyoxal + NADH + H+ (R10715, EC 1.1.1.6). Catalysed by glycerol dehydrogenase: C2E16_12530.
  Arachidonate <=> Phosphatidylcholine. Phosphatidylcholine + H2O <=> 1-Acyl-sn-glycero-3-phosphocholine + Arachidonate (R01317, EC 3.1.1.4). Catalysed by phospholipase A1/A2: C2E16_19610.
  Nicotinamide-beta-riboside <=> Nicotinamide. Nicotinamide-beta-riboside + Orthophosphate <=> Nicotinamide + alpha-D-Ribose 1-phosphate (R02294, EC 2.4.2.1). Catalysed by purine-nucleoside phosphorylase: deoD.
  Nicotinamide-beta-riboside <=> Nicotinamide D-ribonucleotide. Nicotinamide D-ribonucleotide + H2O <=> Nicotinamide-beta-riboside + Orthophosphate (R02323, EC 3.1.3.5). Catalysed by 5'/3'-nucleotidase: C2E16_16610; 5'-nucleotidase / UDP-sugar diphosphatase: ushA.
  Nicotinamide D-ribonucleotide <=> NAD+. NAD+ + H2O <=> AMP + Nicotinamide D-ribonucleotide (R00103, EC 3.6.1.22, 3.6.1.9). Catalysed by NAD+ diphosphatase: C2E16_19315; nucleoside triphosphate diphosphatase: C2E16_16710.
  Nicotinamide D-ribonucleotide <=> NAD+. ATP + Nicotinamide D-ribonucleotide <=> Diphosphate + NAD+ (R00137, EC 2.7.7.1, 2.7.7.18). Catalysed by nicotinate-nucleotide adenylyltransferase: C2E16_06260; HTH-type transcriptional regulator, transcriptional repressor of NAD biosynthesis genes: C2E16_03850.
  Nicotinamide D-ribonucleotide <=> Nicotinate D-ribonucleotide. Nicotinamide D-ribonucleotide + H2O <=> Nicotinate D-ribonucleotide + Ammonia (R02322, EC 3.5.1.42). Catalysed by nicotinamide-nucleotide amidase: C2E16_16535.
  Nicotinamide-beta-riboside <=> Nicotinamide D-ribonucleotide. ATP + Nicotinamide-beta-riboside <=> ADP + Nicotinamide D-ribonucleotide (R02324, EC 2.7.1.22). Catalysed by HTH-type transcriptional regulator, transcriptional repressor of NAD biosynthesis genes: C2E16_03850.
  L-Rhamnose <=> L-Rhamnulose (R02437, EC 5.3.1.14). Catalysed by L-rhamnose isomerase: C2E16_10630.
  L-Rhamnulose <=> L-Rhamnulose 1-phosphate. ATP + L-Rhamnulose <=> ADP + L-Rhamnulose 1-phosphate (R03014, EC 2.7.1.5). Catalysed by rhamnulokinase: C2E16_10635.
  L-Rhamnulose 1-phosphate <=> Glycerone phosphate. L-Rhamnulose 1-phosphate <=> Glycerone phosphate + (S)-Lactaldehyde (R02263, EC 4.1.2.19). Catalysed by rhamnulose-1-phosphate aldolase: rhaD.
  Deoxyuridine <=> dUMP. ATP + Deoxyuridine <=> ADP + dUMP (R02099, EC 2.7.1.21). Catalysed by thymidine kinase: C2E16_11295.
  Deoxyuridine <=> dUMP. dUMP + H2O <=> Deoxyuridine + Orthophosphate (R02102, EC 3.1.3.5, 3.1.3.89, 3.1.3.-). Catalysed by 5'/3'-nucleotidase: C2E16_16610; 5'-deoxynucleotidase: C2E16_14540; pyrimidine 5'-nucleotidase: C2E16_03565; 5'-nucleotidase / UDP-sugar diphosphatase: ushA.
  Deoxyuridine <=> Uracil. Deoxyuridine + Orthophosphate <=> Uracil + 2-Deoxy-D-ribose 1-phosphate (R02484, EC 2.4.2.3, 2.4.2.4, 2.4.2.1). Catalysed by uridine phosphorylase: C2E16_19545; thymidine phosphorylase: deoA; purine-nucleoside phosphorylase: deoD.
  (R)-Lactaldehyde <=> Methylglyoxal. (R)-Lactaldehyde + NAD+ <=> Methylglyoxal + NADH + H+ (R02527, EC 1.1.1.79). Catalysed by glyoxylate/hydroxypyruvate reductase: C2E16_09160.
  (R)-S-Lactoylglutathione <=> Methylglyoxal. (R)-S-Lactoylglutathione <=> Glutathione + Methylglyoxal (R02530, EC 4.4.1.5). Catalysed by lactoylglutathione lyase: C2E16_09975.
  Mannitol <=> D-Mannitol 1-phosphate. Protein N(pi)-phospho-L-histidine + Mannitol <=> Protein histidine + D-Mannitol 1-phosphate (R02704, EC 2.7.1.197). Catalysed by mannitol PTS system EIICBA or EIICB component: C2E16_00915.
  beta-D-Fructose 6-phosphate <=> alpha-D-Glucose 6-phosphate. alpha-D-Glucose 6-phosphate <=> beta-D-Fructose 6-phosphate (R02740, EC 5.3.1.9). Catalysed by glucose-6-phosphate isomerase: C2E16_19215.
  2-Deoxy-D-ribose 1-phosphate <=> 2-Deoxy-D-ribose 5-phosphate (R02749, EC 5.4.2.7). Catalysed by phosphopentomutase: deoB.
  2-Deoxy-D-ribose 5-phosphate <=> D-Glyceraldehyde 3-phosphate. 2-Deoxy-D-ribose 5-phosphate <=> D-Glyceraldehyde 3-phosphate + Acetaldehyde (R01066, EC 4.1.2.4). Catalysed by deoxyribose-phosphate aldolase: C2E16_03815.
  2-Deoxy-D-ribose 5-phosphate <=> Deoxyribose. 2-Deoxy-D-ribose 5-phosphate + ADP <=> Deoxyribose + ATP (R02750, EC 2.7.1.15). Catalysed by ribokinase: C2E16_00060, C2E16_15300.
  3-Oxoacyl-[acyl-carrier protein] <=> (3R)-3-Hydroxyacyl-[acyl-carrier protein]. (3R)-3-Hydroxyacyl-[acyl-carrier protein] + NADP+ <=> 3-Oxoacyl-[acyl-carrier protein] + NADPH + H+ (R02767, EC 1.1.1.100). Catalysed by 3-oxoacyl-[acyl-carrier protein] reductase: C2E16_04410, C2E16_07945, C2E16_08305.
  (3R)-3-Hydroxyacyl-[acyl-carrier protein] <=> trans-2,3-Dehydroacyl-[acyl-carrier protein]. (3R)-3-Hydroxyacyl-[acyl-carrier protein] <=> trans-2,3-Dehydroacyl-[acyl-carrier protein] + H2O (R10208, EC 4.2.1.59). Catalysed by 3-hydroxyacyl-[acyl-carrier protein] dehydratase / trans-2-decenoyl-[acyl-carrier protein] isomerase: C2E16_07720; 3-hydroxyacyl-[acyl-carrier-protein] dehydratase: fabZ.
  UDP-N-acetylmuramoyl-L-alanine <=> UDP-N-acetylmuramoyl-L-alanyl-D-glutamate. ATP + UDP-N-acetylmuramoyl-L-alanine + D-Glutamate <=> ADP + Orthophosphate + UDP-N-acetylmuramoyl-L-alanyl-D-glutamate (R02783, EC 6.3.2.9). Catalysed by UDP-N-acetylmuramoylalanine--D-glutamate ligase: C2E16_04235.
  UDP-N-acetylmuramoyl-L-alanyl-gamma-D-glutamyl-L-lysine <=> UDPMurNAc(oyl-L-Ala-D-gamma-Glu-L-Lys-D-Ala-D-Ala). ATP + UDP-N-acetylmuramoyl-L-alanyl-gamma-D-glutamyl-L-lysine + D-Alanyl-D-alanine <=> ADP + Orthophosphate + UDPMurNAc(oyl-L-Ala-D-gamma-Glu-L-Lys-D-Ala-D-Ala) (R04573, EC 6.3.2.10). Catalysed by UDP-N-acetylmuramoyl-tripeptide--D-alanyl-D-alanine ligase: C2E16_04225.
  UDPMurNAc(oyl-L-Ala-D-gamma-Glu-L-Lys-D-Ala-D-Ala) <=> MurAc(oyl-L-Ala-D-gamma-Glu-L-Lys-D-Ala-D-Ala)-diphospho-undecaprenol. UDPMurNAc(oyl-L-Ala-D-gamma-Glu-L-Lys-D-Ala-D-Ala) + di-trans,poly-cis-Undecaprenyl phosphate <=> UMP + MurAc(oyl-L-Ala-D-gamma-Glu-L-Lys-D-Ala-D-Ala)-diphospho-undecaprenol (R05629, EC 2.7.8.13). Catalysed by phospho-N-acetylmuramoyl-pentapeptide-transferase: C2E16_04230.
  MurAc(oyl-L-Ala-D-gamma-Glu-L-Lys-D-Ala-D-Ala)-diphospho-undecaprenol <=> Undecaprenyl-diphospho-N-acetylmuramoyl-(N-acetylglucosamine)-L-alanyl-gamma-D-glutamyl-L-lysyl-D-alanyl-D-alanine. MurAc(oyl-L-Ala-D-gamma-Glu-L-Lys-D-Ala-D-Ala)-diphospho-undecaprenol + UDP-N-acetyl-alpha-D-glucosamine <=> Undecaprenyl-diphospho-N-acetylmuramoyl-(N-acetylglucosamine)-L-alanyl-gamma-D-glutamyl-L-lysyl-D-alanyl-D-alanine + UDP (R05662, EC 2.4.1.227). Catalysed by UDP-N-acetylglucosamine--N-acetylmuramyl-(pentapeptide) pyrophosphoryl-undecaprenol N-acetylglucosamine transferase: murG.
  XTP <=> Xanthosine 5'-phosphate. XTP + H2O <=> Xanthosine 5'-phosphate + Diphosphate (R02720, EC 3.6.1.66). Catalysed by XTP/dITP diphosphohydrolase: C2E16_05305, rdgB.
  Pantetheine <=> Pantetheine 4'-phosphate. ATP + Pantetheine <=> ADP + Pantetheine 4'-phosphate (R02971, EC 2.7.1.33). Catalysed by type I pantothenate kinase: C2E16_19425.
  UDP-N-acetylmuramoyl-L-alanine <=> UDP-N-acetylmuramate. ATP + UDP-N-acetylmuramate + L-Alanine <=> ADP + Orthophosphate + UDP-N-acetylmuramoyl-L-alanine (R03193, EC 6.3.2.8). Catalysed by UDP-N-acetylmuramate--alanine ligase: C2E16_04250.
  O-Acetyl-L-homoserine <=> L-Cystathionine. O-Acetyl-L-homoserine + L-Cysteine <=> L-Cystathionine + Acetate (R03217, EC 2.5.1.48). Catalysed by cystathionine gamma-synthase: C2E16_20005.
  2-Carboxy-2,5-dihydro-5-oxofuran-2-acetate <=> 2-Oxo-2,3-dihydrofuran-5-acetate. 2-Carboxy-2,5-dihydro-5-oxofuran-2-acetate <=> 2-Oxo-2,3-dihydrofuran-5-acetate + CO2 (R03470, EC 4.1.1.44). Catalysed by 4-carboxymuconolactone decarboxylase: C2E16_13070.
  3'-AMP <=> Adenosine. 3'-AMP + H2O <=> Adenosine + Orthophosphate (R01562, EC 3.1.3.6). Catalysed by 5'/3'-nucleotidase: C2E16_16610.
  3'-UMP <=> Uridine. 3'-UMP + H2O <=> Uridine + Orthophosphate (R01877, EC 3.1.3.6). Catalysed by 5'/3'-nucleotidase: C2E16_16610.
  Carbamate <=> Carbamoyl phosphate. ATP + Carbamate <=> ADP + Carbamoyl phosphate (R01395, EC 6.3.5.5). Catalysed by carbamoyl-phosphate synthase large subunit: carB; carbamoyl-phosphate synthase small subunit: C2E16_04030.
  D-Allose <=> D-Allose 6-phosphate. ATP + D-Allose <=> ADP + D-Allose 6-phosphate (R03576, EC 2.7.1.55). Catalysed by allose kinase: C2E16_15295.
  D-Allulose 6-phosphate <=> D-Fructose 6-phosphate (R09031, EC 5.1.3.-). Catalysed by D-allulose-6-phosphate 3-epimerase: C2E16_15290.
  L-Selenocysteine <=> L-Alanine + Hydrogen selenide. L-Selenocysteine + Reduced acceptor <=> Hydrogen selenide + L-Alanine + Acceptor (R03599, EC 4.4.1.16). Catalysed by cysteine desulfurase / selenocysteine lyase: C2E16_09885.
  Selenophosphoric acid <=> L-Selenocysteinyl-tRNA(Sec). L-Seryl-tRNA(Sec) + Selenophosphoric acid <=> L-Selenocysteinyl-tRNA(Sec) + Orthophosphate (R08219, EC 2.9.1.1). Catalysed by L-seryl-tRNA(Ser) seleniumtransferase: C2E16_18290.
  Linoleate <=> Phosphatidylcholine. Phosphatidylcholine + H2O <=> 1-Acyl-sn-glycero-3-phosphocholine + Linoleate (R07064, EC 3.1.1.4). Catalysed by phospholipase A1/A2: C2E16_19610.
  Glutaminyl-tRNA <=> L-Glutamine. ATP + L-Glutamine + tRNA(Gln) <=> AMP + Diphosphate + Glutaminyl-tRNA (R03652, EC 6.1.1.18). Catalysed by glutaminyl-tRNA synthetase: C2E16_06400.
  Phylloquinone <=> Phylloquinol. Phylloquinone + NADH + H+ <=> Phylloquinol + NAD+ (R03816, EC 1.6.5.2). Catalysed by NAD(P)H dehydrogenase (quinone): C2E16_13015; NAD(P)H dehydrogenase (quinone): C2E16_07830; NAD(P)H dehydrogenase (quinone): C2E16_09125.
  3'-CMP <=> Cytidine. 3'-CMP + H2O <=> Cytidine + Orthophosphate (R02370, EC 3.1.3.6). Catalysed by 5'/3'-nucleotidase: C2E16_16610.
  3-Hydroxyisovaleryl-CoA <=> 3-Methylcrotonyl-CoA. 3-Hydroxyisovaleryl-CoA <=> 3-Methylcrotonyl-CoA + H2O (R04137, EC 4.2.1.17). Catalysed by 3-hydroxyacyl-CoA dehydrogenase / enoyl-CoA hydratase / 3-hydroxybutyryl-CoA epimerase: fadJ; 3-hydroxyacyl-CoA dehydrogenase / enoyl-CoA hydratase / 3-hydroxybutyryl-CoA epimerase / enoyl-CoA isomerase: C2E16_19480.
  Globoside <=> alpha-D-Galactosyl-(1->4)-beta-D-galactosyl-(1->4)-beta-D-glucosyl-(1<->1)-ceramide. alpha-D-Galactosyl-(1->4)-beta-D-galactosyl-(1->4)-beta-D-glucosyl-(1<->1)-ceramide + N-Acetyl-D-galactosamine <=> Globoside + H2O (R04184, EC 3.2.1.52). Catalysed by hexosaminidase: C2E16_02925.
  (2S,3S)-3-Hydroxy-2-methylbutanoyl-CoA <=> 2-Methylacetoacetyl-CoA. (2S,3S)-3-Hydroxy-2-methylbutanoyl-CoA + NAD+ <=> 2-Methylacetoacetyl-CoA + NADH + H+ (R04203, EC 1.1.1.35). Catalysed by 3-hydroxyacyl-CoA dehydrogenase / enoyl-CoA hydratase / 3-hydroxybutyryl-CoA epimerase: fadJ; 3-hydroxyacyl-CoA dehydrogenase / enoyl-CoA hydratase / 3-hydroxybutyryl-CoA epimerase / enoyl-CoA isomerase: C2E16_19480.
  (2S,3S)-3-Hydroxy-2-methylbutanoyl-CoA <=> 2-Methylbut-2-enoyl-CoA. (2S,3S)-3-Hydroxy-2-methylbutanoyl-CoA <=> 2-Methylbut-2-enoyl-CoA + H2O (R04204, EC 4.2.1.17). Catalysed by 3-hydroxyacyl-CoA dehydrogenase / enoyl-CoA hydratase / 3-hydroxybutyryl-CoA epimerase: fadJ; 3-hydroxyacyl-CoA dehydrogenase / enoyl-CoA hydratase / 3-hydroxybutyryl-CoA epimerase / enoyl-CoA isomerase: C2E16_19480.
  N-Acetyl-D-galactosaminyl-(N-acetylneuraminyl)-D-galactosyl-D-glucosylceramide <=> GM3. N-Acetyl-D-galactosaminyl-(N-acetylneuraminyl)-D-galactosyl-D-glucosylceramide + H2O <=> GM3 + N-Acetyl-D-galactosamine (R04586, EC 3.2.1.52). Catalysed by hexosaminidase: C2E16_02925.
  Phenylpropanoate <=> cis-3-(Carboxy-ethyl)-3,5-cyclo-hexadiene-1,2-diol. Phenylpropanoate + Oxygen + NADH + H+ <=> cis-3-(Carboxy-ethyl)-3,5-cyclo-hexadiene-1,2-diol + NAD+ (R06782, EC 1.14.12.19). Catalysed by 3-phenylpropionate/trans-cinnamate dioxygenase ferredoxin reductase component: C2E16_17305.
  L-Selenocysteine <=> L-Selenocystathionine. O-Phosphorylhomoserine + L-Selenocysteine <=> L-Selenocystathionine + Orthophosphate (R04944, EC 2.5.1.48). Catalysed by cystathionine gamma-synthase: C2E16_20005.
  L-Selenocystathionine <=> Selenohomocysteine. L-Selenocystathionine + H2O <=> Selenohomocysteine + Ammonia + Pyruvate (R04941, EC 4.4.1.13). Catalysed by cysteine-S-conjugate beta-lyase: C2E16_17710; cysteine-S-conjugate beta-lyase: C2E16_12575.
  Selenohomocysteine <=> L-Selenomethionine. Selenohomocysteine + 5-Methyltetrahydropteroyltri-L-glutamate <=> L-Selenomethionine + Tetrahydropteroyltri-L-glutamate (R09365, EC 2.1.1.13, 2.1.1.14). Catalysed by 5-methyltetrahydrofolate--homocysteine methyltransferase: C2E16_19245; 5-methyltetrahydropteroyltriglutamate--homocysteine methyltransferase: C2E16_19555.
  L-Selenomethionine <=> Methaneselenol. L-Selenomethionine + H2O <=> Methaneselenol + Ammonia + 2-Oxobutanoate (R04770, EC 4.4.1.11). Catalysed by methionine-gamma-lyase: C2E16_04485.
  L-Selenomethionine <=> Selenomethionyl-tRNA(Met). ATP + L-Selenomethionine + tRNA(Met) <=> AMP + Diphosphate + Selenomethionyl-tRNA(Met) (R04773, EC 6.1.1.10). Catalysed by methionyl-tRNA synthetase: metG (C2E16_13960).
  L-Selenocysteine <=> L-Selenocystathionine. O-Succinyl-L-homoserine + L-Selenocysteine <=> L-Selenocystathionine + Succinate (R04946, EC 2.5.1.48). Catalysed by cystathionine gamma-synthase: C2E16_20005.
  GA2 <=> Lactosylceramide. GA2 + H2O <=> Lactosylceramide + N-Acetyl-D-galactosamine (R03492, EC 3.2.1.52). Catalysed by hexosaminidase: C2E16_02925.
  Guanosine 3'-phosphate <=> Guanosine. Guanosine 3'-phosphate + H2O <=> Guanosine + Orthophosphate (R02148, EC 3.1.3.6). Catalysed by 5'/3'-nucleotidase: C2E16_16610.
  trans-3-Chloroallyl aldehyde <=> trans-3-Chloro-2-propene-1-ol. trans-3-Chloro-2-propene-1-ol + NAD+ <=> trans-3-Chloroallyl aldehyde + NADH + H+ (R05233, EC 1.1.1.1). Catalysed by S-(hydroxymethyl)glutathione dehydrogenase / alcohol dehydrogenase: C2E16_14030; acetaldehyde dehydrogenase / alcohol dehydrogenase: C2E16_11290; alcohol dehydrogenase, propanol-preferring: C2E16_01265.
  cis-3-Chloroallyl aldehyde <=> cis-3-Chloro-2-propene-1-ol. cis-3-Chloro-2-propene-1-ol + NAD+ <=> cis-3-Chloroallyl aldehyde + NADH + H+ (R05234, EC 1.1.1.1). Catalysed by S-(hydroxymethyl)glutathione dehydrogenase / alcohol dehydrogenase: C2E16_14030; acetaldehyde dehydrogenase / alcohol dehydrogenase: C2E16_11290; alcohol dehydrogenase, propanol-preferring: C2E16_01265.
  cis-2-Chloro-4-carboxymethylenebut-2-en-1,4-olide <=> 2-Chloromaleylacetate. cis-2-Chloro-4-carboxymethylenebut-2-en-1,4-olide + H2O <=> 2-Chloromaleylacetate (R05511, EC 3.1.1.45). Catalysed by carboxymethylenebutenolidase: C2E16_18780, C2E16_19550.
  D-Galactarate <=> 5-Dehydro-4-deoxy-D-glucarate. D-Galactarate <=> 5-Dehydro-4-deoxy-D-glucarate + H2O (R05608, EC 4.2.1.42). Catalysed by galactarate dehydratase: garD (C2E16_16765).
  Reduced riboflavin <=> Riboflavin. Reduced riboflavin + NADP+ <=> Riboflavin + NADPH + H+ (R05707, EC 1.5.1.41). Catalysed by NAD(P)H-flavin reductase: C2E16_19490.
  D-Sorbitol <=> Sorbitol 6-phosphate. Protein N(pi)-phospho-L-histidine + D-Sorbitol <=> Protein histidine + Sorbitol 6-phosphate (R05820, EC 2.7.1.198). Catalysed by glucitol/sorbitol PTS system EIIA component: C2E16_08765; glucitol/sorbitol PTS system EIIB component: srlE (C2E16_08760); glucitol/sorbitol PTS system EIIC component: srlA (C2E16_08755).
  Sorbitol 6-phosphate <=> D-Fructose 6-phosphate. Sorbitol 6-phosphate + NAD+ <=> D-Fructose 6-phosphate + NADH + H+ (R07133, EC 1.1.1.140). Catalysed by sorbitol-6-phosphate 2-dehydrogenase: C2E16_08770.
  L-Allothreonine <=> Glycine. L-Allothreonine <=> Glycine + Acetaldehyde (R06171, EC 4.1.2.48). Catalysed by threonine aldolase: C2E16_07410.
  1-(1-Alkenyl)-sn-glycero-3-phosphoethanolamine <=> O-1-Alk-1-enyl-2-acyl-sn-glycero-3-phosphoethanolamine. O-1-Alk-1-enyl-2-acyl-sn-glycero-3-phosphoethanolamine + H2O <=> 1-(1-Alkenyl)-sn-glycero-3-phosphoethanolamine + Carboxylate (R07379, EC 3.1.1.4). Catalysed by phospholipase A1/A2: C2E16_19610.
  4-Fluoromuconolactone <=> 2-Maleylacetate. 4-Fluoromuconolactone + H2O <=> 2-Maleylacetate + Hydrofluoric acid (R08121, EC 3.1.1.45). Catalysed by carboxymethylenebutenolidase: C2E16_18780, C2E16_19550.
  Ethanol <=> Acetaldehyde. Ethanol + Ubiquinone <=> Acetaldehyde + Ubiquinol (R09479, EC 1.1.5.5). Catalysed by alcohol dehydrogenase (quinone), cytochrome c subunit: C2E16_18865.
  Reduced riboflavin <=> Riboflavin. Reduced riboflavin + NAD+ <=> Riboflavin + NADH + H+ (R09750, EC 1.5.1.41). Catalysed by NAD(P)H-flavin reductase: C2E16_19490.
  1D-chiro-Inositol <=> 1-Keto-D-chiro-inositol. 1D-chiro-Inositol + NAD+ <=> 1-Keto-D-chiro-inositol + NADH + H+ (R09951, EC 1.1.1.369). Catalysed by myo-inositol 2-dehydrogenase / D-chiro-inositol 1-dehydrogenase: C2E16_01535.
  1-Keto-D-chiro-inositol <=> 2,4,6/3,5-Pentahydroxycyclohexanone (R09952, EC 5.3.99.11). Catalysed by 2-keto-myo-inositol isomerase: C2E16_01505.
  Linamarin <=> Acetone cyanohydrin. Linamarin + H2O <=> Acetone cyanohydrin + beta-D-Glucose (R10040, EC 3.2.1.21). Catalysed by beta-glucosidase: C2E16_06960.
  Propane-1,2-diol <=> Hydroxyacetone. Propane-1,2-diol + NAD+ <=> Hydroxyacetone + NADH + H+ (R10717, EC 1.1.1.6). Catalysed by glycerol dehydrogenase: C2E16_12530.
  L-Allothreonine <=> L-2-Amino-3-oxobutanoic acid. L-Allothreonine + NADP+ <=> L-2-Amino-3-oxobutanoic acid + NADPH + H+ (R10851, EC 1.1.1.381). Catalysed by 3-hydroxy acid dehydrogenase / malonic semialdehyde reductase: C2E16_10255.
  (S)-2-Aminobutanoate <=> 2-Oxobutanoate. (S)-2-Aminobutanoate + 2-Oxoglutarate <=> 2-Oxobutanoate + L-Glutamate (R10991, EC 2.6.1.42). Catalysed by branched-chain amino acid aminotransferase: C2E16_19845.
  (S)-2-Aminobutanoate <=> gamma-L-Glutamyl-L-2-aminobutyrate. ATP + L-Glutamate + (S)-2-Aminobutanoate <=> ADP + Orthophosphate + gamma-L-Glutamyl-L-2-aminobutyrate (R10993, EC 6.3.2.2). Catalysed by glutamate---cysteine ligase: gshA.
  gamma-L-Glutamyl-L-2-aminobutyrate <=> Ophthalmate. ATP + gamma-L-Glutamyl-L-2-aminobutyrate + Glycine <=> ADP + Orthophosphate + Ophthalmate (R10994, EC 6.3.2.3). Catalysed by glutathione synthase: C2E16_17380.
  Oxamate <=> Oxalate. Oxamate + H2O <=> Oxalate + Ammonia (R11617, EC 3.5.1.126). Catalysed by oxamate amidohydrolase: C2E16_04925.
  H. pylori KDO2-lipid IVA <=> Stearoyl-KDO2-lipid IVA. Octadecanoyl-[acyl-carrier protein] + H. pylori KDO2-lipid IVA <=> Stearoyl-KDO2-lipid IVA + Acyl-carrier protein (R12193, EC 2.3.1.-). Catalysed by Kdo2-lipid IVA lauroyltransferase/acyltransferase: C2E16_08110.
  Acyl-[acyl-carrier protein] <=> Acyl phosphate. Acyl-[acyl-carrier protein] + Orthophosphate <=> Acyl phosphate + Acyl-carrier protein (R12240, EC 2.3.1.274). Catalysed by phosphate acyltransferase: C2E16_08290.
  Daidzin <=> Daidzein. Daidzin + H2O <=> Daidzein + beta-D-Glucose (R13051, EC 3.2.1.21). Catalysed by beta-glucosidase: C2E16_06960.
  Acyl-[acyl-carrier protein] + Malonyl-[acyl-carrier protein] <=> 3-Oxoacyl-[acyl-carrier protein] + CO2 + Acyl-carrier protein (R02768, EC 2.3.1.179, 2.3.1.41). Catalysed by 3-oxoacyl-[acyl-carrier-protein] synthase I: C2E16_14750; 3-oxoacyl-[acyl-carrier-protein] synthase II: fabF.

Other genes on the map:
  C2E16_06565: cytochrome bd-I oxidase subunit CydX [K00424; EC 7.1.1.7]
  C2E16_00160: F0F1 ATP synthase subunit A [K02108]
  C2E16_00170: F0F1 ATP synthase subunit B [K02109]
  C2E16_00165: ATP synthase subunit C [K02110]
  atpA (C2E16_00180): F0F1 ATP synthase subunit alpha [K02111; EC 7.1.2.2, 7.2.2.1]
  atpD (C2E16_00190): F0F1 ATP synthase subunit beta [K02112; EC 7.1.2.2, 7.2.2.1]
  C2E16_00175: F0F1 ATP synthase subunit delta [K02113]
  atpC (C2E16_00195): F0F1 ATP synthase subunit epsilon [K02114]
  C2E16_00185: F0F1 ATP synthase subunit gamma [K02115]
  C2E16_05700: cytochrome o ubiquinol oxidase subunit III [K02299]
  C2E16_05695: cytochrome o ubiquinol oxidase subunit IV [K02300]
  C2E16_06390: glucosamine-6-phosphate deaminase [K02564; EC 3.5.99.6]
  C2E16_20205: lipopolysaccharide heptosyltransferase RfaC [K02841; EC 2.4.99.23]
  C2E16_20200: ADP-heptose--LPS heptosyltransferase RfaF [K02843; EC 2.4.99.24]
  C2E16_20215: O-antigen ligase family protein [K02847; EC 2.4.99.26]
  rfaQ (C2E16_20240): putative lipopolysaccharide heptosyltransferase III [K02849; EC 2.4.99.25]
  C2E16_13935: cytochrome C [K03532]
  C2E16_04215: peptidoglycan glycosyltransferase FtsI [K03587; EC 3.4.16.4]
  C2E16_17020: peptidoglycan synthase [K03587; EC 3.4.16.4]
  C2E16_02615: monofunctional biosynthetic peptidoglycan transglycosylase [K03814; EC 2.4.99.28]
  C2E16_08435: NAD(P)/FAD-dependent oxidoreductase [K03885; EC 1.6.5.9]
  mrcB (C2E16_04580): penicillin-binding protein 1B [K05365; EC 2.4.99.28, 3.4.16.4]
  C2E16_06245: penicillin-binding protein 2 [K05515; EC 3.4.16.4]
  mrdA (C2E16_17595): penicillin-binding protein 2 [K05515; EC 3.4.16.4]
  C2E16_06230: serine-type D-Ala-D-Ala carboxypeptidase [K07258; EC 3.4.16.4]
  C2E16_07285: serine-type D-Ala-D-Ala carboxypeptidase [K07258; EC 3.4.16.4]
  C2E16_13480: serine-type D-Ala-D-Ala carboxypeptidase DacD [K07258; EC 3.4.16.4]
  C2E16_02745: serine-type D-Ala-D-Ala carboxypeptidase [K07259; EC 3.4.16.4, 3.4.21.-]
  C2E16_02855: hypothetical protein [K24843]

Modules complete in this genome:
  Valine/isoleucine biosynthesis, pyruvate => valine / 2-oxobutanoate => isoleucine (M00019)
  Serine biosynthesis, glycerate-3P => serine (M00020)
  Cysteine biosynthesis, serine => cysteine (M00021)
  Shikimate pathway, phosphoenolpyruvate + erythrose-4P => chorismate (M00022)
  Tryptophan biosynthesis, chorismate => tryptophan (M00023)
  Phenylalanine biosynthesis, chorismate => phenylpyruvate => phenylalanine (M00024)
  Tyrosine biosynthesis, chorismate => HPP => tyrosine (M00025)
  Riboflavin biosynthesis, plants and bacteria, GTP => riboflavin/FMN/FAD (M00125)
  Fumarate reductase, prokaryotes (M00150)
  C10-C20 isoprenoid biosynthesis, bacteria (M00364)
  Histidine biosynthesis, PRPP => histidine (M00026)
  Ornithine biosynthesis, glutamate => ornithine (M00028)
  Thiamine biosynthesis, prokaryotes, AIR (+ DXP/tyrosine) => TMP/TPP (M00127)
  De novo purine biosynthesis, PRPP + glutamine => IMP (M00048)
  Adenine ribonucleotide biosynthesis, IMP => ADP,ATP (M00049)
  Guanine ribonucleotide biosynthesis, IMP => GDP,GTP (M00050)
  De novo pyrimidine biosynthesis, glutamine (+ PRPP) => UMP (M00051)
  Pyrimidine ribonucleotide biosynthesis, UMP => UDP/UTP,CDP/CTP (M00052)
  Deoxyribonucleotide biosynthesis, ADP/GDP/CDP/UDP => dATP/dGTP/dCTP/dUTP (M00053)
  Methionine salvage pathway (M00034)
  beta-Oxidation, acyl-CoA synthesis (M00086)
  Polyamine biosynthesis, arginine => agmatine => putrescine => spermidine (M00133)
  KDO2-lipid A biosynthesis, Raetz pathway, LpxL-LpxM type (M00060)
  Glucuronate degradation, glucuronate => pyruvate + glyceraldehyde-3P (M00061)
  CMP-KDO biosynthesis, ribulose-5P => CMP-KDO (M00063)
  ADP-LDmanHep biosynthesis, sedoheptulose-7P => ADP-LDmanHep (M00064)
  Cytochrome bd ubiquinol oxidase (M00153)
  Histidine degradation, histidine => N-formiminoglutamate => glutamate (M00045)
  NADH:quinone oxidoreductase, prokaryotes (M00144)
  Succinate dehydrogenase, prokaryotes (M00149)
  Citrate cycle, first carbon oxidation, oxaloacetate => 2-oxoglutarate (M00010)
  Citrate cycle, second carbon oxidation, 2-oxoglutarate => oxaloacetate (M00011)
  Glycolysis, core module involving three-carbon compounds (M00002)
  Gluconeogenesis, oxaloacetate => fructose-6P (M00003)
  Pentose phosphate pathway (Pentose phosphate cycle) (M00004)
  PRPP biosynthesis, ribose-5P => PRPP (M00005)
  Pentose phosphate pathway, oxidative phase, glucose-6P => ribulose-5P (M00006)
  Glycolysis (Embden-Meyerhof pathway), glucose => pyruvate (M00001)
  NAD biosynthesis, aspartate => quinolinate => NAD (M00115)
  Ubiquinone biosynthesis, prokaryotes, chorismate (+ polyprenyl-PP) => ubiquinol (M00117)
  Glutathione biosynthesis, glutamate => glutathione (M00118)
  Pantothenate biosynthesis, valine/L-aspartate => pantothenate (M00119)
  Pentose phosphate pathway, non-oxidative phase, fructose-6P => ribose-5P (M00007)
  Citrate cycle (TCA cycle, Krebs cycle) (M00009)
  Proline biosynthesis, glutamate => proline (M00015)
  Lysine biosynthesis, succinyl-DAP pathway, aspartate => lysine (M00016)
  Methionine biosynthesis, aspartate => homoserine => methionine (M00017)
  Threonine biosynthesis, aspartate => homoserine => threonine (M00018)
  Coenzyme A biosynthesis, pantothenate => CoA (M00120)
  Heme biosynthesis, plants and bacteria, glutamate => heme (M00121)
  Biotin biosynthesis, pimeloyl-ACP/CoA => biotin (M00123)
  Pyridoxal phosphate biosynthesis, erythrose-4P => pyridoxal-P (M00124)
  C5 isoprenoid biosynthesis, non-mevalonate pathway (M00096)
  Assimilatory sulfate reduction, sulfate => H2S (M00176)
  UDP-Glc biosynthesis, Glc => UDP-Glc (M00549)
  Betaine biosynthesis, choline => betaine (M00555)
  Glycine cleavage system (M00621)
  Galactose degradation, Leloir pathway, galactose => alpha-D-glucose-1P (M00632)
  Cytochrome o ubiquinol oxidase (M00417)
  Assimilatory nitrate reduction, nitrate => ammonia (M00531)
  UDP-Gal biosynthesis, Gal => UDP-Gal (M00554)
  Dissimilatory nitrate reduction, nitrate => ammonia (M00530)
  Trehalose biosynthesis, D-glucose-1P => trehalose (M00565)
  Isoleucine biosynthesis, threonine => 2-oxobutanoate => isoleucine (M00570)
  Pimeloyl-ACP biosynthesis, BioC-BioH pathway, malonyl-ACP => pimeloyl-ACP (M00572)
  Galacturonate degradation, bacteria, galacturonate => pyruvate + glyceraldehyde-3P (M00631)
  F-type ATPase, prokaryotes and chloroplasts (M00157)
  Phosphate acetyltransferase-acetate kinase pathway, acetyl-CoA => acetate (M00579)
  Leucine biosynthesis, 2-oxoisovalerate => 2-oxoisocaproate (M00432)
  Fatty acid biosynthesis, initiation (M00082)
  Fatty acid biosynthesis, elongation (M00083)
  Pyruvate oxidation, pyruvate => acetyl-CoA (M00307)
  beta-Oxidation (M00087)
  Phosphatidylethanolamine (PE) biosynthesis, PA => PS => PE (M00093)
  Arginine biosynthesis, ornithine => arginine (M00844)
  Siroheme biosynthesis, glutamyl-tRNA => siroheme (M00846)
  Glycogen degradation, glycogen => glucose-6P (M00855)
  dTDP-L-Rha biosynthesis, Glc-1P => dTDP-L-Rha (M00793)
  Glycogen biosynthesis, glucose-1P => glycogen/starch (M00854)
  Arginine succinyltransferase pathway, arginine => glutamate (M00879)
  Lipoic acid biosynthesis, plants and bacteria, octanoyl-ACP => dihydrolipoyl-E2/H (M00881)
  Molybdenum cofactor biosynthesis, GTP => molybdenum cofactor (M00880)
  Pyrimidine deoxyribonucleotide biosynthesis, UDP => dTTP (M00938)
  Pyrimidine degradation, uracil => 3-hydroxypropanoate (M00939)
  Proline degradation, proline => glutamate (M00970)
  Guanine ribonucleotide degradation, GMP => Urate (M00959)
  UDP-GlcNAc biosynthesis, prokaryotes, Fru-6P => UDP-GlcNAc (M00909)
  Adenine ribonucleotide degradation, AMP => Urate (M00958)
  Thiamine salvage pathway, HMP/HET => TMP (M00899)
  Ubiquinone biosynthesis, O2-independent, prokaryotes, chorismate (+ polyprenyl-PP) => ubiquinol (M00989)
  UDP-MurNAc biosynthesis, Fru-6P => UDP-MurNAc (M00995)
  UDP-GlcA/GalA biosynthesis, UDP-Glc => UDP-GlcA => UDP-GalA (M00999)
  UDP-ManNAcA biosynthesis, UDP-GlcNAc => UDP-ManNAcA (M01014)
  UDP-Galf biosynthesis, UDP-Glc => UDP-Galf (M01004)
  dTDP-D-Fuc4NAc biosynthesis, Glc-1P => dTDP-D-Fuc4NAc (M01025)
  Zeaxanthin biosynthesis, lycopene => beta-carotene => zeaxanthin (M01045)

Related pathways:
  Glycolysis / Gluconeogenesis; Citrate cycle (TCA cycle); Pentose phosphate pathway; Pentose and glucuronate interconversions; Fructose and mannose metabolism; Galactose metabolism; Ascorbate and aldarate metabolism; Fatty acid biosynthesis; Fatty acid degradation; Mycolic acid biosynthesis; Ubiquinone and other terpenoid-quinone biosynthesis; Oxidative phosphorylation; Arginine biosynthesis; Purine metabolism; Pyrimidine metabolism; Alanine, aspartate and glutamate metabolism; Glycine, serine and threonine metabolism; Monobactam biosynthesis; Cysteine and methionine metabolism; Valine, leucine and isoleucine degradation; Valine, leucine and isoleucine biosynthesis; Lysine biosynthesis; Lysine degradation; Arginine and proline metabolism; Carbapenem biosynthesis; Histidine metabolism; Tyrosine metabolism; Phenylalanine metabolism; Chlorocyclohexane and chlorobenzene degradation; Benzoate degradation; Fluorobenzoate degradation; Tryptophan metabolism; Phenylalanine, tyrosine and tryptophan biosynthesis; Novobiocin biosynthesis; beta-Alanine metabolism; Taurine and hypotaurine metabolism; Selenocompound metabolism; Cyanoamino acid metabolism; D-Amino acid metabolism; Glutathione metabolism; Starch and sucrose metabolism; Other glycan degradation; Amino sugar and nucleotide sugar metabolism; Streptomycin biosynthesis; Polyketide sugar unit biosynthesis; Acarbose and validamycin biosynthesis; Lipopolysaccharide biosynthesis; Biosynthesis of various nucleotide sugars; O-Antigen repeat unit biosynthesis; Exopolysaccharide biosynthesis; Peptidoglycan biosynthesis; Teichoic acid biosynthesis; Glycerolipid metabolism; Inositol phosphate metabolism; Glycerophospholipid metabolism; Ether lipid metabolism; alpha-Linolenic acid metabolism; Sphingolipid metabolism; Pyruvate metabolism; Toluene degradation; Chloroalkane and chloroalkene degradation; Naphthalene degradation; Aminobenzoate degradation; Glyoxylate and dicarboxylate metabolism; Nitrotoluene degradation; Propanoate metabolism; Butanoate metabolism; C5-Branched dibasic acid metabolism; One carbon pool by folate; Methane metabolism; Carbon fixation by Calvin cycle; Other carbon fixation pathways; Thiamine metabolism; Riboflavin metabolism; Vitamin B6 metabolism; Nicotinate and nicotinamide metabolism; Pantothenate and CoA biosynthesis; Biotin metabolism; Lipoic acid metabolism; Folate biosynthesis; Porphyrin metabolism; Terpenoid backbone biosynthesis; Carotenoid biosynthesis; Pinene, camphor and geraniol degradation; Nitrogen metabolism; Sulfur metabolism; Caprolactam degradation; Degradation of flavonoids; Biosynthesis of various siderophores; Steroid degradation; Biosynthesis of various plant secondary metabolites; Biosynthesis of unsaturated fatty acids; Biosynthesis of siderophore group nonribosomal peptides
